Alternate Carbon and Nitrogen source, Amines and Polyamines Metabolism in an organism or community that the file does not name
Subsystem of SRR9219863.asm1 (Gibbons-Lab/2021_microbiome_course_data), a genome-scale metabolic model of an organism or community that the file does not name. It holds 21 reactions and 14 genes.
The model file names no subsystems; reactions are grouped by the subsystem or pathway that their identifiers have in BiGG, VMH, KEGG or MetaCyc, so a group may be only a fragment of its pathway.

1. Betaine-aldehyde dehydrogenase, EC 1.2.1.8
   Betaine aldehyde + H2O + Nicotinamide adenine dinucleotide phosphate => Glycine betaine + 2 H+ + Nicotinamide adenine dinucleotide phosphate - reduced  (cytosol)
   Genes: k141_766_59

2. Glycine betaine demethylase
   Glycine betaine + H2O + O2 => N,N-Dimethylglycine + Formaldehyde + Hydrogen peroxide  (cytosol)
   Genes: k141_1079_113

3. Dimethylglycine dehydrogenase
   N,N-Dimethylglycine + H2O + Nicotinamide adenine dinucleotide <=> Formaldehyde + H+ + Nicotinamide adenine dinucleotide - reduced + Sarcosine  (cytosol)
   Genes: k141_1227_98 and k141_198_9

4. Sarcosine oxidase  tetrahydrofolate dependent
   O2 + Sarcosine + 5,6,7,8-Tetrahydrofolate => Glycine + Hydrogen peroxide + 5,10-Methylenetetrahydrofolate  (cytosol)
   Genes: k141_1155_53

5. Creatinase
   Creatine cytosol + H2O => Sarcosine + Urea  (cytosol)
   Genes: k141_949_71

6. Carnitine 3 dehydrogenase
   L-Carnitine + Nicotinamide adenine dinucleotide => 3 dehydrocarnitine + H+ + Nicotinamide adenine dinucleotide - reduced  (cytosol)

7. 3 oxoacid CoA transferase  Succinyl CoA dehydrocarnitine
   3 dehydrocarnitine + Succinyl-CoA => 3 dehydrocarnitine coenzyme A + Succinate  (cytosol)
   Genes: k141_1164_171 and k141_1164_172

8. Glycine betaine CoA C acetyltransferase
   Coenzyme A + 3 dehydrocarnitine coenzyme A <=> Acetyl-CoA + Glycine betaine coenzyme A  (cytosol)
   Genes: k141_212_186

9. Glycine betaine CoA thioesterase
   Glycine betaine coenzyme A + H2O => Coenzyme A + Glycine betaine + H+  (cytosol)

10. Putrescine Transaminase  pyruvate
   Putrescine + Pyruvate => 4-Aminobutanal + L-Alanine  (cytosol)
   Genes: k141_1402_3

11. Gamma glutamyl delta amino valeric acid hydrolase
   Gamma glutamyl gamma delta Aminovalerate acid + H2O => 5-Aminopentanoate + L-Glutamate  (cytosol)
   Genes: k141_789_66

12. Gamma glutamyl cadaverine synthase
   1,5-Diaminopentane + ATP + L-Glutamate => ADP + Gamma glutamyl cadaverine synthase + H+ + Phosphate  (cytosol)
   Genes: k141_789_67

13. Gamma glutamyl cadaverine oxidase
   Gamma glutamyl cadaverine synthase + H2O + O2 => Gamma glutamyl delta Aminopentanal + Hydrogen peroxide + Ammonium  (cytosol)
   Genes: k141_789_63

14. Gamma glutamyl delta aminovalerate dehydrogenase
   Gamma glutamyl delta Aminopentanal + H2O + Nicotinamide adenine dinucleotide <=> Gamma glutamyl gamma delta Aminovalerate acid + 2 H+ + Nicotinamide adenine dinucleotide - reduced  (cytosol)
   Genes: k141_789_64

15. Gamma glutamyl diaminopropane synthase
   1 3 Diaminopropane + ATP + L-Glutamate => ADP + Gamma glutamyl diaminopropane + H+ + Phosphate  (cytosol)
   Genes: k141_789_67

16. Gamma glutamyl diaminopropane oxidase
   Gamma glutamyl diaminopropane + H2O + O2 => Gamma glutamyl beta Aminopropion aldehyde + Hydrogen peroxide + Ammonium  (cytosol)
   Genes: k141_789_63

17. Gamma glutamyl beta aminopropionate dehydrogenase
   Gamma glutamyl beta Aminopropion aldehyde + H2O + Nicotinamide adenine dinucleotide <=> Gamma glutamyl gamma beta Aminopropionate + 2 H+ + Nicotinamide adenine dinucleotide - reduced  (cytosol)
   Genes: k141_789_64

18. Gamma glutamyl beta aminopropionic acid hydrolase
   Gamma glutamyl gamma beta Aminopropionate + H2O => Beta-Alanine + L-Glutamate  (cytosol)
   Genes: k141_789_66

19. Gamma glutamyl spermidine synthase
   ATP + L-Glutamate + Spermidine => ADP + Gamma glutamyl spermidine + H+ + Phosphate  (cytosol)
   Genes: k141_789_67

20. Gamma glutamyl spermidine oxidase
   Gamma glutamyl spermidine + H2O + O2 => 1 3 Diaminopropane + Gamma-glutamyl-gamma-butyraldehyde + Hydrogen peroxide  (cytosol)
   Genes: k141_789_63

21. Gamma glutamyl gamma aminobutyric acid dehydrogenase
   Gamma-glutamyl-gamma-butyraldehyde + H2O + Nicotinamide adenine dinucleotide <=> Gamma-glutamyl-gamma aminobutyric acid + 2 H+ + Nicotinamide adenine dinucleotide - reduced  (cytosol)
   Genes: k141_789_64